Thiamine metabolism in Streptococcus oralis SK304
Subsystem of AGORA2 Streptococcus oralis SK304, a genome-scale metabolic model of Streptococcus oralis SK304, version 2.01. It holds 10 reactions and 17 genes.

1. tRNA uracil 4-sulfurtransferase (THII)
   Adenylyl-[ThiS protein] + S-sulfanylcysteine-[IscS protein] + Nicotinamide adenine dinucleotide phosphate - reduced <-> AMP + HS-[IscS protein] + Nicotinamide adenine dinucleotide phosphate + Thiocarboxy-[ThiS protein]  (cytosol)
   Genes: 1161421.3.965_20.peg

2. thiazole phosphate synthesis (THZPSN)
   ATP + L-cysteine + 1-deoxy-D-xylulose 5-phosphate + L-tyrosine -> 4-Hydroxy-benzyl alcohol + 4-Methyl-5-(2-phosphoethyl)-thiazole + L-alanine + AMP + Carbon dioxide + Water + proton + Diphosphate  (cytosol)
   Genes: unknown genes and (WP_000887691.1 or WP_000863518.1 or WP_000639683.1 or HMPREF1125_RS08845) and unknown genes
   MetaNetX MNXR69971

3. thiamine-phosphate diphosphorylase (TMPPP), EC 2.5.1.3
   2-Methyl-4-amino-5-hydroxymethylpyrimidine diphosphate + 4-Methyl-5-(2-phosphoethyl)-thiazole + proton -> Diphosphate + Thiamin monophosphate  (cytosol)
   Genes: HMPREF1125_RS03565
   MetaNetX MNXR55960

4. thiamine-phosphate kinase (TMPK), EC 2.7.4.16
   ATP + Thiamin monophosphate -> ADP + Thiamine diphosphate  (cytosol)
   Genes: WP_000562390.1 or HMPREF1125_RS04570

5. Thiamine-phosphate diphosphorylase (TMPPP_1)
   2-Methyl-4-amino-5-hydroxymethylpyrimidine diphosphate + 4-Methyl-5-[2-(phosphonooxy)ethyl]-1,3-thiazole-2-carboxylate + 2 proton <-> Carbon dioxide + Diphosphate + Thiamin monophosphate  (cytosol)
   Genes: 1161421.3.202_5.peg

6. Thiamin Pyrophosphokinase (Ec 2.7.6.2) (TMDPK)
   ATP + Thiamin -> AMP + proton + Thiamine diphosphate  (cytosol)
   Genes: HMPREF1125_RS12175
   KEGG R00619; MetaNetX MNXR104886

7. thiaminase (TMN), EC 3.5.99.2
   Water + Thiamin -> 4-Amino-5-hydroxymethyl-2-methylpyrimidine + 4-Methyl-5-(2-hydroxyethyl)-thiazole + proton  (cytosol)
   Genes: HMPREF1125_RS03580 or (HMPREF1125_RS07585 or WP_000864599.1)
   MetaNetX MNXR5106

8. hydroxymethylpyrimidine kinase (ATP) (HMPK1), EC 2.7.1.49
   4-Amino-5-hydroxymethyl-2-methylpyrimidine + ATP -> 4-Amino-2-methyl-5-phosphomethylpyrimidine + ADP + proton  (cytosol)
   Genes: HMPREF1125_RS03555
   MetaNetX MNXR2985

9. phosphomethylpyrimidine kinase (PMPK), EC 2.7.4.7
   4-Amino-2-methyl-5-phosphomethylpyrimidine + ATP -> 2-Methyl-4-amino-5-hydroxymethylpyrimidine diphosphate + ADP  (cytosol)
   Genes: 1161421.3.200_18.peg
   MetaNetX MNXR69768

10. hydroxyethylthiazole kinase (HETZK), EC 2.7.1.50
   4-Methyl-5-(2-hydroxyethyl)-thiazole + ATP -> 4-Methyl-5-(2-phosphoethyl)-thiazole + ADP + proton  (cytosol)
   Genes: WP_025172321.1 or HMPREF1125_RS03570
   MetaNetX MNXR2946